Iron uptake and metabolism in an organism or community that the file does not name
Subsystem of SRR9220259.asm1 (Gibbons-Lab/2021_microbiome_course_data), a genome-scale metabolic model of an organism or community that the file does not name. It holds 7 reactions and 9 genes.
The model file names no subsystems; reactions are grouped by the subsystem or pathway that their identifiers have in BiGG, VMH, KEGG or MetaCyc, so a group may be only a fragment of its pathway.

1. Iron transport from ferric dicitrate via ABC system  periplasm
   ATP [cytosol] + Fe(III)dicitrate [periplasm] + H2O [cytosol] -> ADP [cytosol] + Fe(III)dicitrate [cytosol] + H+ [cytosol] + Phosphate [cytosol]
   Genes: k141_28_18 or (k141_21_33 and k141_21_34)

2. Ferric dicitrate chelation
   2 Citrate + Iron (Fe3+) <-> Fe(III)dicitrate  (cytosol)
   Genes: none (spontaneous)

3. Ferric dicitrate reductase  fmn
   2 Fe(III)dicitrate + Reduced FMN -> 4 Citrate + 2 Fe2+ + FMN C17H19N4O9P + 2 H+  (cytosol)
   Genes: k141_7_26

4. Ferrypioverdine  Pputida specific  Ton dependent transport
   Ferrypyoverdine P putida KT2440 specific [extracellular space] + H+ [periplasm] -> Ferrypyoverdine P putida KT2440 specific [periplasm] + H+ [cytosol]
   Genes: k141_195_42 and k141_91_18 and k141_91_19

5. Ferrypyoverdine  dissociation reduction  Pputida specific
   2 Ferrypyoverdine P putida KT2440 specific + Reduced pyrroloquinoline-quinone <-> 2 Fe2+ + 2 H+ + Pyrroloquinoline-quinone + 2 Pyoverdine P putida specific  (periplasm)

6. Pyoverdine export system
   ATP [cytosol] + H2O [cytosol] + Pyoverdine P putida specific [periplasm] -> ADP [cytosol] + H+ [cytosol] + Phosphate [cytosol] + Pyoverdine P putida specific [extracellular space]
   Genes: k141_216_37 and k141_228_22

7. Ferripyoverdine complex formation  P putida KT2440 specific
   Iron (Fe3+) + Pyoverdine P putida specific <-> Ferrypyoverdine P putida KT2440 specific  (extracellular space)
   Genes: none (spontaneous)